Nitrogen metabolism in Fusobacterium ulcerans ATCC 49185
Subsystem of EMBL GEMs Fusobacterium ulcerans ATCC 49185, a genome-scale metabolic model of Fusobacterium ulcerans ATCC 49185. It holds 5 reactions and 6 genes.
The model file names no subsystems; reactions are grouped by the subsystem or pathway that their identifiers have in BiGG, VMH, KEGG or MetaCyc, so a group may be only a fragment of its pathway.

- Allantoin + H2O -> Allantoate + H+ in the cytosol. Allantoinase (EC 3.5.2.5), encoded by C4N20_RS14905 [WP_005977172_1] or hydA [WP_005979504_1] or C4N20_RS03280 [WP_005980901_1].
- 2 H+ + 2 Nitric oxide + 2 Rubredoxin reduced -> H2O + Nitrous oxide + 2 Rubredoxin oxidized in the cytosol. Nitric oxide reductase (rubredoxin), encoded by (C4N20_RS10335 [WP_005976060_1] and rbr [WP_005976226_1]) or (C4N20_RS10335 [WP_005976060_1] and rd [WP_005979749_1]).
- 3 Ubiquinol-8 [cytosol] + 2 H+ [periplasm] + Nitrite [periplasm] -> 3 Ubiquinone-8 [cytosol] + 2 H2O [periplasm] + Ammonium [periplasm]. Nitrite Reductase (Ubiquinole-8, periplasm), no gene assigned.
- 3 Menaquinol 8 [cytosol] + 2 H+ [periplasm] + Nitrite [periplasm] -> 3 Menaquinone 8 [cytosol] + 2 H2O [periplasm] + Ammonium [periplasm]. Nitrite Reductase (Menaquinole-8, periplasm), no gene assigned.
- 2 H+ + H2O + (-)-Ureidoglycolate -> CO2 + Glyoxylate + 2 Ammonium in the cytosol. Ureidoglycolate hydrolase (EC 3.5.3.19), no gene assigned.

Genes: C4N20_RS14905, hydA, C4N20_RS03280, C4N20_RS10335, rbr, rd